One subsystem of iMM904 (cselig/COBRApy_tools), a genome-scale metabolic model of Saccharomyces cerevisiae S288C: 3 reactions and 3 genes.

1. carnitine O aceyltransferase mitochondrial, EC 2.3.1.7
   O Acetylcarnitine + Coenzyme A <=> Acetyl CoA + L Carnitine  (mitochondria)
   Genes: CAT2

2. carnitine O acetyltransferase reverse direction peroxisomal, EC 2.3.1.7
   Acetyl CoA + L Carnitine <=> O Acetylcarnitine + Coenzyme A  (peroxisome)
   Genes: CAT2

3. carnitine O acetyltransferase, EC 2.3.1.7
   Acetyl CoA + L Carnitine <=> O Acetylcarnitine + Coenzyme A  (cytosol)
   Genes: YAT1 or YAT2

Genes: CAT2, YAT1, YAT2

Subsystem: Fatty Acid Metabolism